Arachidonic acid metabolism in Homo sapiens
Subsystem of blankName (saracardoso/Metabolic_Models), a genome-scale metabolic model of Homo sapiens. It holds 118 reactions and 107 genes.

1. MAR00931, EC 1.14.14.1
   arachidonate + H+ + NADPH + O2 -> 7-HETE + H2O + NADP+  (cytosol)
   Genes: CYP3A43 or CYP2D6 or CYP3A5 or CYP2C18 or CYP2E1 or CYP2J2 or CYP19A1 or CYP1B1 or CYP2C9 or CYP2C8 or CYP1A1 or CYP1A2 or CYP4B1 or CYP2U1 or CYP3A4 or CYP3A7 or CYP2C19 or CYP2S1 or CYP4F11 or CYP4Z1 or CYP4F12 or CYP4X1 or CYP4F8 or CYP2B6 or CYP2F1 or CYP2A13 or CYP2A7 or CYP2A6 or CYP3A7-CYP3A51P

2. MAR00932, EC 1.14.14.1
   arachidonate + H+ + NADPH + O2 -> 8-HETE + H2O + NADP+  (cytosol)
   Genes: CYP3A43 or CYP2D6 or CYP3A5 or CYP2C18 or CYP2E1 or CYP2J2 or CYP19A1 or CYP1B1 or CYP2C9 or CYP2C8 or CYP1A1 or CYP1A2 or CYP4B1 or CYP2U1 or CYP3A4 or CYP3A7 or CYP2C19 or CYP2S1 or CYP4F11 or CYP4Z1 or CYP4F12 or CYP4X1 or CYP4F8 or CYP2B6 or CYP2F1 or CYP2A13 or CYP2A7 or CYP2A6 or CYP3A7-CYP3A51P

3. MAR00933, EC 1.14.14.1
   arachidonate + H+ + NADPH + O2 -> 9-HETE + H2O + NADP+  (cytosol)
   Genes: CYP3A43 or CYP2D6 or CYP3A5 or CYP2C18 or CYP2E1 or CYP2J2 or CYP19A1 or CYP1B1 or CYP2C9 or CYP2C8 or CYP1A1 or CYP1A2 or CYP4B1 or CYP2U1 or CYP3A4 or CYP3A7 or CYP2C19 or CYP2S1 or CYP4F11 or CYP4Z1 or CYP4F12 or CYP4X1 or CYP4F8 or CYP2B6 or CYP2F1 or CYP2A13 or CYP2A7 or CYP2A6 or CYP3A7-CYP3A51P

4. MAR00934, EC 1.14.14.1
   arachidonate + H+ + NADPH + O2 -> 10-HETE + H2O + NADP+  (cytosol)
   Genes: CYP3A43 or CYP2D6 or CYP3A5 or CYP2C18 or CYP2E1 or CYP2J2 or CYP19A1 or CYP1B1 or CYP2C9 or CYP2C8 or CYP1A1 or CYP1A2 or CYP4B1 or CYP2U1 or CYP3A4 or CYP3A7 or CYP2C19 or CYP2S1 or CYP4F11 or CYP4Z1 or CYP4F12 or CYP4X1 or CYP4F8 or CYP2B6 or CYP2F1 or CYP2A13 or CYP2A7 or CYP2A6 or CYP3A7-CYP3A51P

5. MAR00935, EC 1.14.14.1
   arachidonate + H+ + NADPH + O2 -> 11-HETE + H2O + NADP+  (cytosol)
   Genes: CYP3A43 or CYP2D6 or CYP3A5 or CYP2C18 or CYP2E1 or CYP2J2 or CYP19A1 or CYP1B1 or CYP2C9 or CYP2C8 or CYP1A1 or CYP1A2 or CYP4B1 or CYP2U1 or CYP3A4 or CYP3A7 or CYP2C19 or CYP2S1 or CYP4F11 or CYP4Z1 or CYP4F12 or CYP4X1 or CYP4F8 or CYP2B6 or CYP2F1 or CYP2A13 or CYP2A7 or CYP2A6 or CYP3A7-CYP3A51P

6. MAR00936, EC 1.14.14.1
   arachidonate + H+ + NADPH + O2 -> 13-HETE + H2O + NADP+  (cytosol)
   Genes: CYP3A43 or CYP2D6 or CYP3A5 or CYP2C18 or CYP2E1 or CYP2J2 or CYP19A1 or CYP1B1 or CYP2C9 or CYP2C8 or CYP1A1 or CYP1A2 or CYP4B1 or CYP2U1 or CYP3A4 or CYP3A7 or CYP2C19 or CYP2S1 or CYP4F11 or CYP4Z1 or CYP4F12 or CYP4X1 or CYP4F8 or CYP2B6 or CYP2F1 or CYP2A13 or CYP2A7 or CYP2A6 or CYP3A7-CYP3A51P

7. MAR00937, EC 1.14.14.1
   arachidonate + H+ + NADPH + O2 -> 16(R)-HETE + H2O + NADP+  (cytosol)
   Genes: CYP3A43 or CYP2D6 or CYP3A5 or CYP2C18 or CYP2E1 or CYP2J2 or CYP19A1 or CYP1B1 or CYP2C9 or CYP2C8 or CYP1A1 or CYP1A2 or CYP4B1 or CYP2U1 or CYP3A4 or CYP3A7 or CYP2C19 or CYP2S1 or CYP4F11 or CYP4Z1 or CYP4F12 or CYP4X1 or CYP4F8 or CYP2B6 or CYP2F1 or CYP2A13 or CYP2A7 or CYP2A6

8. MAR00938, EC 1.14.14.1
   arachidonate + H+ + NADPH + O2 -> 17-HETE + H2O + NADP+  (cytosol)
   Genes: CYP3A43 or CYP2D6 or CYP3A5 or CYP2C18 or CYP2E1 or CYP2J2 or CYP19A1 or CYP1B1 or CYP2C9 or CYP2C8 or CYP1A1 or CYP1A2 or CYP4B1 or CYP2U1 or CYP3A4 or CYP3A7 or CYP2C19 or CYP2S1 or CYP4F11 or CYP4Z1 or CYP4F12 or CYP4X1 or CYP4F8 or CYP2B6 or CYP2F1 or CYP2A13 or CYP2A7 or CYP2A6 or CYP3A7-CYP3A51P

9. MAR00939, EC 1.14.14.1
   arachidonate + H+ + NADPH + O2 -> 18-HETE + H2O + NADP+  (cytosol)
   Genes: CYP3A43 or CYP2D6 or CYP3A5 or CYP2C18 or CYP2E1 or CYP2J2 or CYP19A1 or CYP1B1 or CYP2C9 or CYP2C8 or CYP1A1 or CYP1A2 or CYP4B1 or CYP2U1 or CYP3A4 or CYP3A7 or CYP2C19 or CYP2S1 or CYP4F11 or CYP4Z1 or CYP4F12 or CYP4X1 or CYP4F8 or CYP2B6 or CYP2F1 or CYP2A13 or CYP2A7 or CYP2A6 or CYP3A7-CYP3A51P

10. MAR00940, EC 1.14.14.1
   arachidonate + H+ + NADPH + O2 -> 19(S)-HETE + H2O + NADP+  (cytosol)
   Genes: CYP3A43 or CYP2D6 or CYP3A5 or CYP2C18 or CYP2E1 or CYP2J2 or CYP19A1 or CYP1B1 or CYP2C9 or CYP2C8 or CYP1A1 or CYP1A2 or CYP4B1 or CYP2U1 or CYP3A4 or CYP3A7 or CYP2C19 or CYP2S1 or CYP4F11 or CYP4Z1 or CYP4F12 or CYP4X1 or CYP4F8 or CYP2B6 or CYP2F1 or CYP2A13 or CYP2A7 or CYP2A6

11. MAR00941, EC 1.14.15.3
   arachidonate + H+ + NADPH + O2 -> 20-hydroxy-arachidonate + H2O + NADP+  (cytosol)
   Genes: CYP4A22 or CYP4A11 Closed in the default model.

12. MAR00942, EC 1.14.14.1
   arachidonate + H+ + NADPH + O2 -> 5,6-EET + H2O + NADP+  (cytosol)
   Genes: CYP3A43 or CYP2D6 or CYP3A5 or CYP2C18 or CYP2E1 or CYP2J2 or CYP19A1 or CYP1B1 or CYP2C9 or CYP2C8 or CYP1A1 or CYP1A2 or CYP4B1 or CYP2U1 or CYP3A4 or CYP3A7 or CYP2C19 or CYP2S1 or CYP4F11 or CYP4Z1 or CYP4F12 or CYP4X1 or CYP4F8 or CYP2B6 or CYP2F1 or CYP2A13 or CYP2A7 or CYP2A6 Closed in the default model.

13. MAR00945, EC 3.3.2.9, 3.3.2.10
   5,6-EET + H2O -> 5,6-DHET  (cytosol)
   Genes: EPHX2 or EPHX1

14. MAR00943, EC 1.14.14.1
   arachidonate + FADH2 + O2 -> 5,6-EET + FAD + H2O  (cytosol)
   Genes: CYP3A43 or CYP2D6 or CYP3A5 or CYP2C18 or CYP2E1 or CYP2J2 or CYP19A1 or CYP1B1 or CYP2C9 or CYP2C8 or CYP1A1 or CYP1A2 or CYP4B1 or CYP2U1 or CYP3A4 or CYP3A7 or CYP2C19 or CYP2S1 or CYP4F11 or CYP4Z1 or CYP4F12 or CYP4X1 or CYP4F8 or CYP2B6 or CYP2F1 or CYP2A13 or CYP2A7 or CYP2A6 or CYP3A7-CYP3A51P
   Evidence: PMID 8651708 Closed in the default model.

15. MAR00944, EC 1.14.14.1
   arachidonate + FADH2 + O2 -> 5,6-EET + FAD + H2O  (endoplasmic reticulum)
   Genes: CYP3A43 or CYP2D6 or CYP3A5 or CYP2C18 or CYP2E1 or CYP2J2 or CYP19A1 or CYP1B1 or CYP2C9 or CYP2C8 or CYP1A1 or CYP1A2 or CYP4B1 or CYP2U1 or CYP3A4 or CYP3A7 or CYP2C19 or CYP2S1 or CYP4F11 or CYP4Z1 or CYP4F12 or CYP4X1 or CYP4F8 or CYP2B6 or CYP2F1 or CYP2A13 or CYP2A7 or CYP2A6 or CYP3A7-CYP3A51P
   Evidence: PMID 8651708

16. MAR00946, EC 1.14.14.1
   arachidonate + H+ + NADPH + O2 -> 8,9-EET + H2O + NADP+  (cytosol)
   Genes: CYP3A43 or CYP2D6 or CYP3A5 or CYP2C18 or CYP2E1 or CYP2J2 or CYP19A1 or CYP1B1 or CYP2C9 or CYP2C8 or CYP1A1 or CYP1A2 or CYP4B1 or CYP2U1 or CYP3A4 or CYP3A7 or CYP2C19 or CYP2S1 or CYP4F11 or CYP4Z1 or CYP4F12 or CYP4X1 or CYP4F8 or CYP2B6 or CYP2F1 or CYP2A13 or CYP2A7 or CYP2A6 Closed in the default model.

17. MAR00949, EC 3.3.2.9, 3.3.2.10
   8,9-EET + H2O -> 8,9-DHET  (cytosol)
   Genes: EPHX2 or EPHX1

18. MAR00947, EC 1.14.14.1
   arachidonate + FADH2 + O2 -> 8,9-EET + FAD + H2O  (cytosol)
   Genes: CYP3A43 or CYP2D6 or CYP3A5 or CYP2C18 or CYP2E1 or CYP2J2 or CYP19A1 or CYP1B1 or CYP2C9 or CYP2C8 or CYP1A1 or CYP1A2 or CYP4B1 or CYP2U1 or CYP3A4 or CYP3A7 or CYP2C19 or CYP2S1 or CYP4F11 or CYP4Z1 or CYP4F12 or CYP4X1 or CYP4F8 or CYP2B6 or CYP2F1 or CYP2A13 or CYP2A7 or CYP2A6 or CYP3A7-CYP3A51P
   Evidence: PMID 8651708 Closed in the default model.

19. MAR00948, EC 1.14.14.1
   arachidonate + FADH2 + O2 -> 8,9-EET + FAD + H2O  (endoplasmic reticulum)
   Genes: CYP3A43 or CYP2D6 or CYP3A5 or CYP2C18 or CYP2E1 or CYP2J2 or CYP19A1 or CYP1B1 or CYP2C9 or CYP2C8 or CYP1A1 or CYP1A2 or CYP4B1 or CYP2U1 or CYP3A4 or CYP3A7 or CYP2C19 or CYP2S1 or CYP4F11 or CYP4Z1 or CYP4F12 or CYP4X1 or CYP4F8 or CYP2B6 or CYP2F1 or CYP2A13 or CYP2A7 or CYP2A6 or CYP3A7-CYP3A51P
   Evidence: PMID 8651708

20. MAR00950, EC 1.14.14.1
   arachidonate + H+ + NADPH + O2 -> 11,12-EET + H2O + NADP+  (cytosol)
   Genes: CYP3A43 or CYP2D6 or CYP3A5 or CYP2C18 or CYP2E1 or CYP2J2 or CYP19A1 or CYP1B1 or CYP2C9 or CYP2C8 or CYP1A1 or CYP1A2 or CYP4B1 or CYP2U1 or CYP3A4 or CYP3A7 or CYP2C19 or CYP2S1 or CYP4F11 or CYP4Z1 or CYP4F12 or CYP4X1 or CYP4F8 or CYP2B6 or CYP2F1 or CYP2A13 or CYP2A7 or CYP2A6 Closed in the default model.

21. MAR00953, EC 3.3.2.9, 3.3.2.10
   11,12-EET + H2O -> 11,12-DHET  (cytosol)
   Genes: EPHX2 or EPHX1

22. MAR01065, EC 1.1.1.35, 1.3.3.6, 2.3.1.154, 2.3.1.16, 3.1.2.2, 4.2.1.17, 5.1.99.4, 6.2.1.-
   11,12-EET + ATP + CoA + 2 H2O + NAD+ + O2 -> 9,10-epoxy-(6Z,12Z)-octadecadienoic acid + acetyl-CoA + AMP + H2O2 + NADH + PPi  (cytosol)
   Genes: ACAA1 or HSD17B10 or HADHA or ACOX3 or ACOT7 or ACOT8 or ACOT2 or ECHS1 or SLC27A1 or HSD17B4 or BAAT or HADHB or HADH or SLC27A2 or SLC27A3 or AASDH or ACOX1 or ACSF2 or SLC27A4 or ACAA2 or ACSF3 or ACOT4 or ACOT1 or AMACR

23. MAR01066, EC 1.1.1.35, 1.3.3.6, 2.3.1.154, 2.3.1.16, 3.1.2.2, 4.2.1.17, 5.1.99.4, 6.2.1.-
   9,10-epoxy-(6Z,12Z)-octadecadienoic acid + ATP + CoA + 2 H2O + NAD+ + O2 -> 7,8-epoxy-(4Z,10Z)-hexadecadienoic acid + acetyl-CoA + AMP + 2 H+ + H2O2 + NADH + PPi  (cytosol)
   Genes: ACAA1 or HSD17B10 or HADHA or ACOX3 or ACOT7 or ACOT8 or ACOT2 or ECHS1 or SLC27A1 or HSD17B4 or BAAT or HADHB or HADH or SLC27A2 or SLC27A3 or AASDH or ACOX1 or ACSF2 or SLC27A4 or ACAA2 or ACSF3 or ACOT4 or ACOT1 or AMACR

24. MAR01067, EC 1.1.1.35, 1.3.3.6, 2.3.1.154, 2.3.1.16, 3.1.2.2, 4.2.1.17, 5.1.99.4, 6.2.1.-
   7,8-epoxy-(4Z,10Z)-hexadecadienoic acid + ATP + CoA + 2 H2O + NAD+ + O2 -> 5,6-epoxy-(8Z)-tetradecenoic acid + acetyl-CoA + AMP + H2O2 + NADH + PPi  (cytosol)
   Genes: ACAA1 or HSD17B10 or HADHA or ACOX3 or ACOT7 or ACOT8 or ACOT2 or ECHS1 or SLC27A1 or HSD17B4 or BAAT or HADHB or HADH or SLC27A2 or SLC27A3 or AASDH or ACOX1 or ACSF2 or SLC27A4 or ACAA2 or ACSF3 or ACOT4 or ACOT1 or AMACR

25. MAR00951, EC 1.14.14.1
   arachidonate + FADH2 + O2 -> 11,12-EET + FAD + H2O  (cytosol)
   Genes: CYP3A43 or CYP2D6 or CYP3A5 or CYP2C18 or CYP2E1 or CYP2J2 or CYP19A1 or CYP1B1 or CYP2C9 or CYP2C8 or CYP1A1 or CYP1A2 or CYP4B1 or CYP2U1 or CYP3A4 or CYP3A7 or CYP2C19 or CYP2S1 or CYP4F11 or CYP4Z1 or CYP4F12 or CYP4X1 or CYP4F8 or CYP2B6 or CYP2F1 or CYP2A13 or CYP2A7 or CYP2A6 or CYP3A7-CYP3A51P
   Evidence: PMID 8651708 Closed in the default model.

26. MAR00954, EC 1.14.14.1
   arachidonate + H+ + NADPH + O2 -> 14,15-EET + H2O + NADP+  (cytosol)
   Genes: CYP3A43 or CYP2D6 or CYP3A5 or CYP2C18 or CYP2E1 or CYP2J2 or CYP19A1 or CYP1B1 or CYP2C9 or CYP2C8 or CYP1A1 or CYP1A2 or CYP4B1 or CYP2U1 or CYP3A4 or CYP3A7 or CYP2C19 or CYP2S1 or CYP4F11 or CYP4Z1 or CYP4F12 or CYP4X1 or CYP4F8 or CYP2B6 or CYP2F1 or CYP2A13 or CYP2A7 or CYP2A6 Closed in the default model.

27. MAR00957, EC 3.3.2.9, 3.3.2.10
   14,15-EET + H2O -> 14,15-DHET  (cytosol)
   Genes: EPHX2 or EPHX1

28. MAR01068, EC 1.1.1.35, 1.3.3.6, 2.3.1.154, 2.3.1.16, 3.1.2.2, 4.2.1.17, 5.1.99.4, 6.2.1.-
   14,15-EET + ATP + CoA + 2 H2O + NAD+ + O2 -> 12,13-epoxy-(6Z,9Z)-octadecadienoic acid + acetyl-CoA + AMP + H2O2 + NADH + PPi  (cytosol)
   Genes: ACAA1 or HSD17B10 or HADHA or ACOX3 or ACOT7 or ACOT8 or ACOT2 or ECHS1 or SLC27A1 or HSD17B4 or BAAT or HADHB or HADH or SLC27A2 or SLC27A3 or AASDH or ACOX1 or ACSF2 or SLC27A4 or ACAA2 or ACSF3 or ACOT4 or ACOT1 or AMACR

29. MAR01069, EC 1.1.1.35, 1.3.3.6, 2.3.1.154, 2.3.1.16, 3.1.2.2, 4.2.1.17, 5.1.99.4, 6.2.1.-
   12,13-epoxy-(6Z,9Z)-octadecadienoic acid + ATP + CoA + 2 H2O + NAD+ + O2 -> 10,11-epoxy-(4Z,7Z)-hexadecadienoic acid + acetyl-CoA + AMP + 2 H+ + H2O2 + NADH + PPi  (cytosol)
   Genes: ACAA1 or HSD17B10 or HADHA or ACOX3 or ACOT7 or ACOT8 or ACOT2 or ECHS1 or SLC27A1 or HSD17B4 or BAAT or HADHB or HADH or SLC27A2 or SLC27A3 or AASDH or ACOX1 or ACSF2 or SLC27A4 or ACAA2 or ACSF3 or ACOT4 or ACOT1 or AMACR

30. MAR01070, EC 1.1.1.35, 1.3.3.6, 2.3.1.154, 2.3.1.16, 3.1.2.2, 4.2.1.17, 5.1.99.4, 6.2.1.-
   10,11-epoxy-(4Z,7Z)-hexadecadienoic acid + ATP + CoA + H+ + 2 H2O + NAD+ + O2 -> 8,9-epoxy-(5Z)-tetradecenoic acid + acetyl-CoA + AMP + H2O2 + NADH + PPi  (cytosol)
   Genes: ACAA1 or HSD17B10 or HADHA or ACOX3 or ACOT7 or ACOT8 or ACOT2 or ECHS1 or SLC27A1 or HSD17B4 or BAAT or HADHB or HADH or SLC27A2 or SLC27A3 or AASDH or ACOX1 or ACSF2 or SLC27A4 or ACAA2 or ACSF3 or ACOT4 or ACOT1 or AMACR

31. MAR00955, EC 1.14.14.1
   arachidonate + FADH2 + O2 -> 14,15-EET + FAD + H2O  (cytosol)
   Genes: CYP3A43 or CYP2D6 or CYP3A5 or CYP2C18 or CYP2E1 or CYP2J2 or CYP19A1 or CYP1B1 or CYP2C9 or CYP2C8 or CYP1A1 or CYP1A2 or CYP4B1 or CYP2U1 or CYP3A4 or CYP3A7 or CYP2C19 or CYP2S1 or CYP4F11 or CYP4Z1 or CYP4F12 or CYP4X1 or CYP4F8 or CYP2B6 or CYP2F1 or CYP2A13 or CYP2A7 or CYP2A6 or CYP3A7-CYP3A51P
   Evidence: PMID 8651708 Closed in the default model.

32. MAR00956, EC 1.14.14.1
   arachidonate + FADH2 + O2 -> 14,15-EET + FAD + H2O  (endoplasmic reticulum)
   Genes: CYP3A43 or CYP2D6 or CYP3A5 or CYP2C18 or CYP2E1 or CYP2J2 or CYP19A1 or CYP1B1 or CYP2C9 or CYP2C8 or CYP1A1 or CYP1A2 or CYP4B1 or CYP2U1 or CYP3A4 or CYP3A7 or CYP2C19 or CYP2S1 or CYP4F11 or CYP4Z1 or CYP4F12 or CYP4X1 or CYP4F8 or CYP2B6 or CYP2F1 or CYP2A13 or CYP2A7 or CYP2A6 or CYP3A7-CYP3A51P
   Evidence: PMID 8651708

33. MAR00958, EC 1.13.11.34
   arachidonate + O2 -> 5(S)-HPETE  (cytosol)
   Genes: ALOX5
   Evidence: PMID 3118366, 3164719, 3006030 Closed in the default model.

34. MAR00959, EC 1.13.11.34
   5(S)-HPETE -> H2O + leukotriene A4  (cytosol)
   Genes: ALOX5
   Evidence: PMID 3164719, 3118366, 3006030 Closed in the default model.

35. MAR00960, EC 1.11.1.9
   5(S)-HPETE + 2 GSH -> 5(S)-HETE + GSSG + H2O  (cytosol)
   Genes: GPX7 or PRDX6 or GPX8 or GPX4 or GPX2 or GPX6 or GPX3 or GPX5 or GPX1 Closed in the default model.

36. MAR00961, EC 1.13.11.31
   5(S)-HETE + 2 H+ + O2 -> H2O + leukotriene B4  (cytosol)
   Genes: ALOX12
   Evidence: PMID 1326548, 7929234 Closed in the default model.

37. Carbonyl Reductase (NADPH) (MAR03886), EC 1.1.1.184
   leukotriene B4 + NADP+ <-> 5-oxo-12-HETE + H+ + NADPH  (cytosol)
   Genes: CBR1 or CBR3
   Evidence: PMID 1326548, 7929234

38. MAR00979
   5-oxo-12-HETE <-> 5-oxo-6-trans-LTB4  (cytosol)
   Evidence: PMID 1326548, 7929234

39. Leukotriene-B4 20-Monooxygenase (MAR03909), EC 1.14.13.30
   H+ + leukotriene B4 + NADPH + O2 -> 5,12,20-TriHETE + H2O + NADP+  (cytosol)
   Evidence: PMID 10224163, 2377602, 9837935

40. MAR00969, EC 1.14.13.30
   5(S)-HETE + H+ + NADPH + O2 -> 20-hydroxy-5S-HETE + H2O + NADP+  (cytosol)
   Genes: CYP4F11 or CYP4F22 or CYP4F2 or CYP4F8 or CYP4F3
   Evidence: PMID 7929234, 1326548

41. MAR00971, EC 1.13.11.34
   5(S)-HETE + 2 H+ + O2 -> 5,15-DiHETE + H2O  (cytosol)
   Genes: ALOX5
   Evidence: PMID 1326548, 7929234

42. MAR00973, EC 1.1.1.184
   5(S)-HETE + NADP+ -> 5-oxo-ETE + H+ + NADPH  (cytosol)
   Genes: DHRS4 or CBR1 or CBR3
   Evidence: PMID 1326548, 7929234 Closed in the default model.

43. MAR00976, EC 1.13.11.31
   5-oxo-ETE + 2 H+ + O2 -> 5-oxo-12-HETE + H2O  (cytosol)
   Genes: ALOX12
   Evidence: PMID 7929234, 1326548 Closed in the default model.

44. Arachidonate 12-Lipoxygenase (MAR03932), EC 1.13.11.31
   2 5-oxo-ETE + O2 -> 2 5-oxo-12-HETE  (cytosol)
   Genes: ALOX12
   Evidence: PMID 1326548, 7929234 Closed in the default model.

45. MAR00963, EC 1.11.1.9
   5(S)-HPETE + 2 GSH -> 5(S)-HETE + GSSG + H2O  (mitochondria)
   Genes: GPX7 or PRDX6 or GPX8 or GPX4 or GPX2 or GPX6 or GPX3 or GPX5 or GPX1

46. MAR00964, EC 1.13.11.31
   5(S)-HETE + 2 H+ + O2 -> H2O + leukotriene B4  (mitochondria)
   Genes: ALOX12
   Evidence: PMID 1326548, 7929234

47. Carbonyl Reductase (NADPH) (MAR03887), EC 1.1.1.184
   leukotriene B4 + NADP+ -> H+ + NADPH + 5-oxo-12-HETE  (mitochondria)
   Genes: DHRS4
   Evidence: PMID 1326548, 7929234 Closed in the default model.

48. Carbonyl Reductase (NADPH) (MAR03894), EC 1.1.1.184
   5(S)-HETE + NADP+ -> H+ + NADPH + 5-oxo-ETE  (mitochondria)
   Genes: DHRS4
   Evidence: PMID 1326548, 7929234 Closed in the default model.

49. Arachidonate 12-Lipoxygenase (MAR03934), EC 1.13.11.31
   O2 + 2 5-oxo-ETE -> 2 5-oxo-12-HETE  (mitochondria)
   Evidence: PMID 1326548, 7929234 Closed in the default model.

50. MAR00967, EC 1.13.11.31
   5(S)-HETE + 2 H+ + O2 -> H2O + leukotriene B4  (endoplasmic reticulum)
   Genes: ALOX12
   Evidence: PMID 1326548, 7929234 Closed in the default model.

51. MAR00980, EC 1.1.1.184
   5,12-DiHETE + NADP+ -> 5-oxo-12-HETE + H+ + NADPH  (cytosol)
   Genes: DHRS4 or CBR1 or CBR3
   Evidence: PMID 7929234, 1326548 Closed in the default model.

52. MAR00981, EC 1.14.13.30
   5,12-DiHETE + H+ + NADPH + O2 -> 5,12,20-TriHETE + H2O + NADP+  (cytosol)
   Genes: CYP4F11 or CYP4F22 or CYP4F2 or CYP4F8 or CYP4F3
   Evidence: PMID 9837935, 2377602, 10224163 Closed in the default model.

53. MAR00983, EC 1.13.11.33
   arachidonate + O2 -> 15(S)-HPETE  (cytosol)
   Genes: ALOX15 or ALOX15B Closed in the default model.

54. MAR00991, EC 1.14.14.1
   15(S)-HPETE <-> 15H-11,12-EETA  (cytosol)
   Genes: CYP3A43 or CYP2D6 or CYP3A5 or CYP2C18 or CYP2E1 or CYP2J2 or CYP19A1 or CYP1B1 or CYP2C9 or CYP2C8 or CYP1A1 or CYP1A2 or CYP4B1 or CYP2U1 or CYP3A4 or CYP3A7 or CYP2C19 or CYP2S1 or CYP4F11 or CYP4Z1 or CYP4F12 or CYP4X1 or CYP4F8 or CYP2B6 or CYP2F1 or CYP2A13 or CYP2A7 or CYP2A6

55. MAR00992, EC 1.14.14.1
   11,12,15-THETA <-> 15H-11,12-EETA + H2O  (cytosol)
   Genes: CYP3A43 or CYP2D6 or CYP3A5 or CYP2C18 or CYP2E1 or CYP2J2 or CYP19A1 or CYP1B1 or CYP2C9 or CYP2C8 or CYP1A1 or CYP1A2 or CYP4B1 or CYP2U1 or CYP3A4 or CYP3A7 or CYP2C19 or CYP2S1 or CYP4F11 or CYP4Z1 or CYP4F12 or CYP4X1 or CYP4F8 or CYP2B6 or CYP2F1 or CYP2A13 or CYP2A7 or CYP2A6

56. MAR00993, EC 1.14.14.1
   11h-14,15-EETA <-> 15(S)-HPETE  (cytosol)
   Genes: CYP3A43 or CYP2D6 or CYP3A5 or CYP2C18 or CYP2E1 or CYP2J2 or CYP19A1 or CYP1B1 or CYP2C9 or CYP2C8 or CYP1A1 or CYP1A2 or CYP4B1 or CYP2U1 or CYP3A4 or CYP3A7 or CYP2C19 or CYP2S1 or CYP4F11 or CYP4Z1 or CYP4F12 or CYP4X1 or CYP4F8 or CYP2B6 or CYP2F1 or CYP2A13 or CYP2A7 or CYP2A6

57. MAR01010, EC 1.13.11.31
   14,15-DiHETE <-> 15(S)-HPETE  (cytosol)
   Genes: ALOX12
   Evidence: PMID 10224163

58. MAR01015, EC 1.13.11.34
   15(S)-HPETE + O2 -> 5,6-epoxytetraene + H2O2  (cytosol)
   Genes: ALOX5
   Evidence: PMID 9870464, 11323741 Closed in the default model.

59. MAR01020, EC 3.3.2.9, 3.3.2.10
   5,6-epoxytetraene + H2O -> lipoxin B4  (cytosol)
   Genes: EPHX2 or EPHX1
   Evidence: PMID 11323741, 9870464 Closed in the default model.

60. MAR01025, EC 3.3.2.9, 3.3.2.10
   5,6-epoxytetraene + H2O -> lipoxin A4  (cytosol)
   Genes: EPHX2 or EPHX1
   Evidence: PMID 9870464, 11323741 Closed in the default model.

61. MAR00985, EC 1.13.11.33
   arachidonate + O2 -> 15(S)-HPETE  (nucleus)
   Genes: ALOX15 or ALOX15B

62. MAR01011, EC 1.13.11.31
   14,15-DiHETE <-> 15(S)-HPETE  (nucleus)
   Genes: ALOX12
   Evidence: PMID 10224163

63. MAR01016, EC 1.13.11.34
   15(S)-HPETE + O2 -> 5,6-epoxytetraene + H2O2  (nucleus)
   Genes: ALOX5
   Evidence: PMID 9870464, 11323741 Closed in the default model.

64. MAR01021, EC 3.3.2.9, 3.3.2.10
   5,6-epoxytetraene + H2O <-> lipoxin B4  (nucleus)
   Genes: EPHX2 or EPHX1
   Evidence: PMID 11323741, 9870464

65. MAR01026, EC 3.3.2.9, 3.3.2.10
   5,6-epoxytetraene + H2O <-> lipoxin A4  (nucleus)
   Genes: EPHX2 or EPHX1
   Evidence: PMID 9870464, 11323741

66. MAR00986, EC 1.13.11.33
   arachidonate + O2 -> 15(S)-HPETE  (endoplasmic reticulum)
   Genes: ALOX15 or ALOX15B

67. MAR01017, EC 1.13.11.34
   15(S)-HPETE + O2 -> 5,6-epoxytetraene + H2O2  (endoplasmic reticulum)
   Genes: ALOX5
   Evidence: PMID 9870464, 11323741

68. MAR01022, EC 3.3.2.9, 3.3.2.10
   5,6-epoxytetraene + H2O <-> lipoxin B4  (endoplasmic reticulum)
   Genes: EPHX2 or EPHX1
   Evidence: PMID 11323741, 9870464

69. MAR01027, EC 3.3.2.9, 3.3.2.10
   5,6-epoxytetraene + H2O <-> lipoxin A4  (endoplasmic reticulum)
   Genes: EPHX2 or EPHX1
   Evidence: PMID 9870464, 11323741

70. MAR00994, EC 1.14.14.1
   11,14,15-THETA <-> 11h-14,15-EETA + H2O  (cytosol)
   Genes: CYP3A43 or CYP2D6 or CYP3A5 or CYP2C18 or CYP2E1 or CYP2J2 or CYP19A1 or CYP1B1 or CYP2C9 or CYP2C8 or CYP1A1 or CYP1A2 or CYP4B1 or CYP2U1 or CYP3A4 or CYP3A7 or CYP2C19 or CYP2S1 or CYP4F11 or CYP4Z1 or CYP4F12 or CYP4X1 or CYP4F8 or CYP2B6 or CYP2F1 or CYP2A13 or CYP2A7 or CYP2A6

71. MAR00995, EC 1.14.99.1
   arachidonate + H+ + NADPH + O2 -> 15(R)-HETE + H2O + NADP+  (cytosol)
   Genes: PTGS2 or PTGS1

72. MAR00998, EC 1.13.11.34
   15(R)-HETE + O2 -> (5S,6S)-epoxy-(15R)-hydroxy-ETE + H2O  (cytosol)
   Genes: ALOX5
   Evidence: PMID 11323741, 11323741, 9870464

73. MAR01002, EC 3.3.2.9, 3.3.2.10
   (5S,6S)-epoxy-(15R)-hydroxy-ETE + H2O <-> 15-epi-lipoxin A4  (cytosol)
   Genes: EPHX2 or EPHX1
   Evidence: PMID 11323741, 9870464, 11323741

74. MAR01006, EC 3.3.2.9, 3.3.2.10
   (5S,6S)-epoxy-(15R)-hydroxy-ETE + H2O <-> 15-epi-lipoxin B4  (cytosol)
   Genes: EPHX2 or EPHX1
   Evidence: PMID 11323741, 11323741, 9870464

75. MAR00997, EC 1.14.99.1
   arachidonate + H+ + NADPH + O2 -> 15(R)-HETE + H2O + NADP+  (endoplasmic reticulum)
   Genes: PTGS2 or PTGS1

76. MAR01000, EC 1.13.11.34
   15(R)-HETE + O2 -> (5S,6S)-epoxy-(15R)-hydroxy-ETE + H2O  (endoplasmic reticulum)
   Genes: ALOX5
   Evidence: PMID 11323741, 11323741, 9870464

77. MAR01004, EC 3.3.2.9, 3.3.2.10
   (5S,6S)-epoxy-(15R)-hydroxy-ETE + H2O <-> 15-epi-lipoxin A4  (endoplasmic reticulum)
   Genes: EPHX2 or EPHX1
   Evidence: PMID 11323741, 9870464, 11323741

78. MAR01008, EC 3.3.2.9, 3.3.2.10
   (5S,6S)-epoxy-(15R)-hydroxy-ETE + H2O <-> 15-epi-lipoxin B4  (endoplasmic reticulum)
   Genes: EPHX2 or EPHX1
   Evidence: PMID 11323741, 11323741, 9870464

79. MAR01013, EC 1.13.11.34
   14,15-DiHETE + 2 H+ + O2 -> H2O + lipoxin B4  (cytosol)
   Genes: ALOX5
   Evidence: PMID 9870464, 11323741 Closed in the default model.

80. MAR01014, EC 1.13.11.34
   14,15-DiHETE + 2 H+ + O2 -> H2O + lipoxin B4  (nucleus)
   Genes: ALOX5
   Evidence: PMID 9870464, 11323741

81. MAR01029, EC 1.13.11.31
   arachidonate + O2 -> 12(S)-HPETE  (cytosol)
   Genes: ALOX12 Closed in the default model.

82. MAR01037, EC 1.13.11.31
   12(S)-HPETE + 2 GSH -> 12(S)-HETE + GSSG + H2O  (cytosol)
   Genes: ALOX12

83. MAR01040
   12(S)-HETE + NADP+ -> 12-oxoETE + H+ + NADPH  (cytosol)

84. MAR01071, EC 1.14.13.30
   12(S)-HETE + H+ + NADPH + O2 -> 12,20-diHETE + H2O + NADP+  (cytosol)
   Genes: CYP4F11 or CYP4F22 or CYP4F2 or CYP4F8 or CYP4F3
   Evidence: PMID 3040745

85. MAR01073, EC 1.13.11.31
   12(S)-HETE + 2 H+ + O2 -> 11,12-dihydroxy-(5E,7E,9E,14Z)-eicosatetraenoate + H2O  (cytosol)
   Genes: ALOX12

86. MAR01074, EC 1.3.1.-
   12(S)-HETE + H+ + NADH <-> 12-hetre + NAD+  (cytosol)
   Genes: PTGR1 or HSD17B12 or TECRL

87. MAR01075, EC 1.13.11.34
   12(S)-HETE + 2 H+ + O2 -> H2O + leukotriene B4  (cytosol)
   Genes: ALOX5
   Evidence: PMID 9837935, 2377602, 10224163 Closed in the default model.

88. MAR01041, EC 5.4.4.-
   12(S)-HPETE <-> hepoxilin B3  (cytosol)

89. MAR01042
   H2O + hepoxilin B3 <-> trioxilin B3  (cytosol)

90. MAR01043, EC 1.11.1.9
   12(S)-HPETE <-> hepoxilin A3  (cytosol)
   Genes: GPX7 or PRDX6 or GPX8 or GPX4 or GPX2 or GPX6 or GPX3 or GPX5 or GPX1
   Evidence: PMID 9837935, 3942774, 2377602, 10224163

91. MAR01050, EC 2.5.1.18
   GSH + hepoxilin A3 <-> hepoxilin A3-c  (cytosol)
   Genes: MGST1 or GSTO2 or GSTP1 or MGST2 or GSTT2 or GSTZ1 or GSTT2B or GSTM1 or GSTM5 or GSTM3 or MGST3 or PTGES or GSTO1 or HPGDS or GSTM4 or GSTA4 or GSTA3 or GSTA5 or GSTK1 or GSTM2 or GSTA1 or GSTA2
   Evidence: PMID 9755286

92. MAR01055, EC 3.3.2.9, 3.3.2.10
   H2O + hepoxilin A3 <-> trioxilin A3  (cytosol)
   Genes: EPHX2 or EPHX1
   Evidence: PMID 3942774

93. MAR01059, EC 1.14.13.30
   H+ + hepoxilin A3 + NADPH + O2 -> 20-OH-hepoxilin A3 + H2O + NADP+  (cytosol)
   Genes: CYP4F11 or CYP4F22 or CYP4F2 or CYP4F8 or CYP4F3
   Evidence: PMID 9837935, 2377602, 10224163

94. MAR01030, EC 1.13.11.31
   arachidonate + O2 -> 12(S)-HPETE  (extracellular)
   Genes: ALOX12 Closed in the default model.

95. MAR01045, EC 1.11.1.9
   12(S)-HPETE <-> hepoxilin A3  (extracellular)
   Genes: GPX7 or PRDX6 or GPX8 or GPX4 or GPX2 or GPX6 or GPX3 or GPX5 or GPX1
   Evidence: PMID 9837935, 3942774, 2377602, 10224163

96. MAR01033, EC 1.13.11.31
   arachidonate + O2 -> 12(S)-HPETE  (endoplasmic reticulum)
   Genes: ALOX12

97. MAR01039, EC 1.13.11.31
   12(S)-HPETE + 2 GSH -> 12(S)-HETE + GSSG + H2O  (endoplasmic reticulum)
   Genes: ALOX12

98. MAR01072, EC 1.14.13.30
   12(S)-HETE + H+ + NADPH + O2 -> 12,20-diHETE + H2O + NADP+  (endoplasmic reticulum)
   Genes: CYP4F11 or CYP4F22 or CYP4F2 or CYP4F8 or CYP4F3
   Evidence: PMID 3040745

99. MAR01077, EC 1.13.11.34
   12(S)-HETE + 2 H+ + O2 -> H2O + leukotriene B4  (endoplasmic reticulum)
   Genes: ALOX5
   Evidence: PMID 9837935, 2377602, 10224163 Closed in the default model.

100. MAR01049, EC 1.11.1.9
   12(S)-HPETE <-> hepoxilin A3  (endoplasmic reticulum)
   Genes: GPX7 or PRDX6 or GPX8 or GPX4 or GPX2 or GPX6 or GPX3 or GPX5 or GPX1
   Evidence: PMID 9837935, 3942774, 2377602, 10224163

101. MAR01057, EC 3.3.2.9, 3.3.2.10
   H2O + hepoxilin A3 <-> trioxilin A3  (endoplasmic reticulum)
   Genes: EPHX2 or EPHX1
   Evidence: PMID 3942774

102. MAR01061, EC 1.14.13.30
   H+ + hepoxilin A3 + NADPH + O2 -> 20-OH-hepoxilin A3 + H2O + NADP+  (endoplasmic reticulum)
   Genes: CYP4F11 or CYP4F22 or CYP4F2 or CYP4F8 or CYP4F3
   Evidence: PMID 9837935, 2377602, 10224163

103. MAR01062, EC 1.13.11.31
   arachidonate + O2 -> 8(S)-HPETE  (cytosol)
   Genes: ALOX12

104. MAR01063, EC 1.13.11.31
   8(S)-HPETE + 2 GSH -> 8(S)-HETE + GSSG + H2O  (cytosol)
   Genes: ALOX12

105. MAR01064, EC 1.13.11.31
   arachidonate + O2 -> (11R)-HPETE  (cytosol)
   Genes: ALOX12

106. MAR03015, EC 3.1.2.2, 3.1.2.22
   arachidonyl-CoA + H2O -> arachidonate + CoA + H+  (peroxisome)
   Genes: ACOT7 or ACOT2 or PPT1 or BAAT or ACOT4 or ACOT1 or ACOT6 or PPT2 or EGFL8
   Evidence: PMID 10092594, 6151837 Closed in the default model.

107. MAR00987, EC 1.13.11.33
   arachidonate + O2 -> 15(S)-HPETE  (peroxisome)
   Genes: ALOX15 or ALOX15B

108. MAR01018, EC 1.13.11.34
   15(S)-HPETE + O2 -> 5,6-epoxytetraene + H2O2  (peroxisome)
   Genes: ALOX5
   Evidence: PMID 9870464, 11323741

109. MAR01023, EC 3.3.2.9, 3.3.2.10
   5,6-epoxytetraene + H2O <-> lipoxin B4  (peroxisome)
   Genes: EPHX2 or EPHX1
   Evidence: PMID 11323741, 9870464

110. MAR01028, EC 3.3.2.9, 3.3.2.10
   5,6-epoxytetraene + H2O <-> lipoxin A4  (peroxisome)
   Genes: EPHX2 or EPHX1
   Evidence: PMID 9870464, 11323741

111. MAR00996, EC 1.14.99.1
   arachidonate + H+ + NADPH + O2 -> 15(R)-HETE + H2O + NADP+  (peroxisome)
   Genes: PTGS2 or PTGS1

112. MAR00999, EC 1.13.11.34
   15(R)-HETE + O2 -> (5S,6S)-epoxy-(15R)-hydroxy-ETE + H2O  (peroxisome)
   Genes: ALOX5
   Evidence: PMID 11323741, 11323741, 9870464

113. MAR01003, EC 3.3.2.9, 3.3.2.10
   (5S,6S)-epoxy-(15R)-hydroxy-ETE + H2O <-> 15-epi-lipoxin A4  (peroxisome)
   Genes: EPHX2 or EPHX1
   Evidence: PMID 11323741, 9870464, 11323741

114. MAR01007, EC 3.3.2.9, 3.3.2.10
   (5S,6S)-epoxy-(15R)-hydroxy-ETE + H2O <-> 15-epi-lipoxin B4  (peroxisome)
   Genes: EPHX2 or EPHX1
   Evidence: PMID 11323741, 11323741, 9870464

115. MAR01034, EC 1.13.11.31
   arachidonate + O2 -> 12(S)-HPETE  (peroxisome)
   Genes: ALOX12

116. MAR01048, EC 1.11.1.9
   12(S)-HPETE <-> hepoxilin A3  (peroxisome)
   Genes: GPX7 or PRDX6 or GPX8 or GPX4 or GPX2 or GPX6 or GPX3 or GPX5 or GPX1
   Evidence: PMID 9837935, 3942774, 2377602, 10224163

117. MAR01054, EC 2.5.1.18
   GSH + hepoxilin A3 <-> hepoxilin A3-c  (peroxisome)
   Genes: MGST1 or GSTO2 or GSTP1 or MGST2 or GSTT2 or GSTZ1 or GSTT2B or GSTM1 or GSTM5 or GSTM3 or MGST3 or PTGES or GSTO1 or HPGDS or GSTM4 or GSTA4 or GSTA3 or GSTA5 or GSTK1 or GSTM2 or GSTA1 or GSTA2
   Evidence: PMID 9755286

118. MAR01058, EC 3.3.2.9, 3.3.2.10
   H2O + hepoxilin A3 <-> trioxilin A3  (peroxisome)
   Genes: EPHX2 or EPHX1
   Evidence: PMID 3942774